One subsystem of 199.248 (emmamglass/ProbioticsAndWomensHealth), a genome-scale metabolic model of Campylobacter concisus: 5 reactions and 2 genes.
The model file names no subsystems; reactions are grouped by the subsystem or pathway that their identifiers have in BiGG, VMH, KEGG or MetaCyc, so a group may be only a fragment of its pathway.
Gene identifiers with a prefix, such as psyt:DSAG12_01122, appear to be sequence matches in KEGG and can belong to other species.

1. Butanoyl-CoA:oxygen 2-oxidoreductase, EC 1.3.3.6, 1.3.8.1, 1.3.99.-
   Butyryl-CoA + FAD <-> Crotonyl-CoA + FADH2  (cytosol)
   Genes: psyt:DSAG12_01122

2. Lauroyl-CoA:(acceptor) 2,3-oxidoreductase, EC 1.3.3.6, 1.3.99.-, 1.3.99.13
   (2E)-Dodecenoyl-CoA + FADH2 -> Lauroyl-CoA + FAD  (cytosol)
   Genes: psyt:DSAG12_01122

3. Octanoyl-CoA:oxygen 2-oxidoreductase, EC 1.3.3.6, 1.3.99.-, 1.3.99.13
   (2E)-Octenoyl-CoA + FADH2 -> Octanoyl-CoA + FAD  (cytosol)
   Genes: psyt:DSAG12_01122

4. Decanoyl-CoA:(acceptor) 2,3-oxidoreductase, EC 1.3.3.6, 1.3.99.-, 1.3.99.13
   (2E)-Decenoyl-CoA + FADH2 -> Decanoyl-CoA + FAD  (cytosol)
   Genes: psyt:DSAG12_01122

5. Aldehyde:NAD+ oxidoreductase, EC 1.2.1.3, 1.2.1.5
   H2O + NAD + RCHO <-> Fatty acid + NADH + 2 H+  (cytosol)
   Genes: ccoc:CCON33237_0809

Genes: psyt:DSAG12_01122, ccoc:CCON33237_0809

Subsystem: Fatty Acid Degradation